Pathway: Nitrogen metabolism - Paenibacillus sp. RUD330
KEGG pathway prud00910
Organism: Paenibacillus sp. RUD330 (Prokaryotes > Bacteria > Bacilli > Paenibacillus)
Projected from a reference pathway through KEGG orthologs, so not all of it need apply to this organism.
Only part of this genome's gene assignments is listed here.
Class: Metabolism > Energy metabolism

The biological process of the nitrogen cycle is a complex interplay among different microorganisms catalyzing different reactions, where nitrogen is found in various oxidation states ranging from +5 in nitrate to -3 in ammonia. The core nitrogen cycle involves four reduction pathways and two oxidation pathways. Nitrogen fixation is the process of reducing atmospheric molecular nitrogen to ammonia, a biologically useful reduced form incorporated into amino acids and other vital compounds. The ability of fixing atmospheric nitrogen by the nitrogenase enzyme complex is present in restricted prokaryotes (diazotrophs). The other reduction pathways are assimilatory nitrate reduction and dissimilatory nitrate reduction both for conversion to ammonia, and denitrification. Denitrification is a respiration in which nitrate or nitrite is reduced as a terminal electron acceptor under low oxygen or anoxic conditions, producing gaseous nitrogen compounds (N2, NO and N2O) to the atmosphere. The two oxidation pathways are nitrification and anaerobic ammonium oxidation (anammox). Nitrification is the oxidation of ammonia (NH3) with oxygen into nitrite followed by the oxidation of nitrite into nitrate. The first step is performed by ammonia-oxidizing microorganisms (e.g., Nitrosomonas and Nitrosococcus) and the second step by nitrite-oxidizing microorganisms (e.g., Nitrobacter). Anammox is a biochemical process of oxidizing ammonium (NH4+) into dinitrogen gas (N2) using nitrite as an electron acceptor. It occurs in the anammoxosome, a membrane bound compartment inside the cytoplasm, of anammox bacteria (e.g., Planctomycetes).

Reactions:
Ammonia => L-Glutamine. ATP + L-Glutamate + Ammonia <=> ADP + Orthophosphate + L-Glutamine (R00253, EC 6.3.1.2). Catalysed by glutamine synthetase: glnA (CIC07_03370), glnA (CIC07_10885).
L-Glutamine => L-Glutamate. 2 L-Glutamate + 2 Oxidized ferredoxin <=> L-Glutamine + 2-Oxoglutarate + 2 Reduced ferredoxin + 2 H+ (R00021, EC 1.4.7.1). Catalysed by glutamate synthase (ferredoxin): gltB (CIC07_23150).
